modelS_change4_glutamate_glutamine_130917_rev_GLUDxi_GLUDyi (tjasakumelj/gem_sco): Cell Envelope Biosynthesis
Organism: Streptomyces coelicolor A3(2)
94 reactions and 39 genes.
The model file names no subsystems; reactions are grouped by the subsystem or pathway that their identifiers have in BiGG, VMH, KEGG or MetaCyc, so a group may be only a fragment of its pathway.

1. 3-oxoacyl-[acyl-carrier-protein] reductase (n-C4:0) (3OAR40), EC 1.1.1.100
   NADPH + H+ + Acetoacetyl-ACP ⇌ NADP+ + (3R)-3-Hydroxybutanoyl-[acyl-carrier protein]  (cytoplasm)
   Genes: SCO1815 or SCO1345 or SCO1346 or SCO4501 or SCO1831 or SCO4681 or SCO0330

2. 3-hydroxyacyl-[acyl-carrier-protein] dehydratase (n-C4:0) (3HAD40), EC 4.2.1.58
   (3R)-3-Hydroxybutanoyl-[acyl-carrier protein] → H2O + But-2-enoyl-[acyl-carrier protein]  (cytoplasm)

3. enoyl-[acyl-carrier-protein] reductase (NADH) (n-C4:0) (EAR40x), EC 2.3.1.-
   H+ + NADH + But-2-enoyl-[acyl-carrier protein] → NAD+ + Butyryl-ACP (n-C4:0ACP)  (cytoplasm)
   Genes: SCO1814

4. 3-oxoacyl-[acyl-carrier-protein] synthase (n-C6:0) (3OAS60), EC 2.3.1.86
   H+ + Malonyl-[acyl-carrier protein] + Butyryl-ACP (n-C4:0ACP) → CO2 + 3-Oxohexanoyl-[acyl-carrier protein] + acyl carrier protein  (cytoplasm)
   Genes: SCO0548 or SCO2390 or SCO1266

5. 3-oxoacyl-[acyl-carrier-protein] reductase (n-C6:0) (3OAR60), EC 1.1.1.100, 2.3.1.-, 2.3.1.85
   NADPH + H+ + 3-Oxohexanoyl-[acyl-carrier protein] ⇌ NADP+ + (R)-3-Hydroxyhexanoyl-[acyl-carrier protein]  (cytoplasm)
   Genes: SCO1815 or SCO1345 or SCO1346 or SCO4501 or SCO1831 or SCO4681 or SCO0330

6. 3-hydroxyacyl-[acyl-carrier-protein] dehydratase (n-C6:0) (3HAD60), EC 2.3.1.-, 2.3.1.85, 2.3.1.86
   (R)-3-Hydroxyhexanoyl-[acyl-carrier protein] → H2O + trans-Hex-2-enoyl-[acyl-carrier protein]  (cytoplasm)

7. enoyl-[acyl-carrier-protein] reductase (NADH) (n-C6:0) (EAR60x), EC 2.3.1.-
   H+ + NADH + trans-Hex-2-enoyl-[acyl-carrier protein] → NAD+ + Hexanoyl-ACP (n-C6:0ACP)  (cytoplasm)
   Genes: SCO1814

8. 3-oxoacyl-[acyl-carrier-protein] synthase (n-C8:0) (3OAS80), EC 2.3.1.86
   H+ + Malonyl-[acyl-carrier protein] + Hexanoyl-ACP (n-C6:0ACP) → CO2 + 3-Oxooctanoyl-[acyl-carrier protein] + acyl carrier protein  (cytoplasm)
   Genes: SCO0548 or SCO2390 or SCO1266

9. 3-oxoacyl-[acyl-carrier-protein] reductase (n-C8:0) (3OAR80), EC 1.1.1.100, 2.3.1.-, 2.3.1.85
   NADPH + H+ + 3-Oxooctanoyl-[acyl-carrier protein] ⇌ NADP+ + (R)-3-Hydroxyoctanoyl-[acyl-carrier protein]  (cytoplasm)
   Genes: SCO1815 or SCO1345 or SCO1346 or SCO4501 or SCO1831 or SCO4681 or SCO0330

10. 3-hydroxyacyl-[acyl-carrier-protein] dehydratase (n-C8:0) (3HAD80), EC 2.3.1.-, 2.3.1.85, 2.3.1.86
   (R)-3-Hydroxyoctanoyl-[acyl-carrier protein] → H2O + trans-Oct-2-enoyl-[acyl-carrier protein]  (cytoplasm)

11. enoyl-[acyl-carrier-protein] reductase (NADH) (n-C8:0) (EAR80x), EC 2.3.1.-
   H+ + NADH + trans-Oct-2-enoyl-[acyl-carrier protein] → NAD+ + Octanoyl-ACP (n-C8:0ACP)  (cytoplasm)
   Genes: SCO1814

12. 3-oxoacyl-[acyl-carrier-protein] synthase (n-C10:0) (3OAS100), EC 2.3.1.86
   H+ + Malonyl-[acyl-carrier protein] + Octanoyl-ACP (n-C8:0ACP) → CO2 + 3-Oxodecanoyl-[acyl-carrier protein] + acyl carrier protein  (cytoplasm)
   Genes: SCO0548 or SCO2390 or SCO1266

13. 3-oxoacyl-[acyl-carrier-protein] reductase (n-C10:0) (3OAR100), EC 1.1.1.100, 2.3.1.-, 2.3.1.85
   NADPH + H+ + 3-Oxodecanoyl-[acyl-carrier protein] ⇌ NADP+ + (R)-3-Hydroxydecanoyl-[acyl-carrier protein]  (cytoplasm)
   Genes: SCO1815 or SCO1345 or SCO1346 or SCO4501 or SCO1831 or SCO4681 or SCO0330

14. 3-hydroxyacyl-[acyl-carrier-protein] dehydratase (n-C10:0) (3HAD100), EC 2.3.1.-, 2.3.1.85, 2.3.1.86
   (R)-3-Hydroxydecanoyl-[acyl-carrier protein] → H2O + trans-Dec-2-enoyl-[acyl-carrier protein]  (cytoplasm)

15. enoyl-[acyl-carrier-protein] reductase (NADH) (n-C10:0) (EAR100x), EC 2.3.1.-
   H+ + NADH + trans-Dec-2-enoyl-[acyl-carrier protein] → NAD+ + Decanoyl-[acp]  (cytoplasm)
   Genes: SCO1814

16. 3-oxoacyl-[acyl-carrier-protein] synthase (n-C12:0) (3OAS120), EC 2.3.1.86
   H+ + Malonyl-[acyl-carrier protein] + Decanoyl-[acp] → CO2 + 3-Oxododecanoyl-[acyl-carrier protein] + acyl carrier protein  (cytoplasm)
   Genes: SCO0548 or SCO2390 or SCO1266

17. 3-oxoacyl-[acyl-carrier-protein] reductase (n-C12:0) (3OAR120), EC 1.1.1.100, 2.3.1.-, 2.3.1.85
   NADPH + H+ + 3-Oxododecanoyl-[acyl-carrier protein] ⇌ NADP+ + (R)-3-Hydroxydodecanoyl-[acyl-carrier protein]  (cytoplasm)
   Genes: SCO1815 or SCO1345 or SCO1346 or SCO4501 or SCO1831 or SCO4681 or SCO0330

18. 3-hydroxyacyl-[acyl-carrier-protein] dehydratase (n-C12:0) (3HAD120), EC 2.3.1.-, 2.3.1.85, 2.3.1.86
   (R)-3-Hydroxydodecanoyl-[acyl-carrier protein] → H2O + trans-Dodec-2-enoyl-[acyl-carrier protein]  (cytoplasm)

19. enoyl-[acyl-carrier-protein] reductase (NADH) (n-C12:0) (EAR120x), EC 2.3.1.-
   H+ + NADH + trans-Dodec-2-enoyl-[acyl-carrier protein] → NAD+ + Dodecanoyl-[acyl-carrier protein]  (cytoplasm)
   Genes: SCO1814

20. 3-oxoacyl-[acyl-carrier-protein] synthase (n-C14:0) (3OAS140), EC 2.3.1.86
   H+ + Malonyl-[acyl-carrier protein] + Dodecanoyl-[acyl-carrier protein] → CO2 + 3-Oxotetradecanoyl-[acyl-carrier protein] + acyl carrier protein  (cytoplasm)
   Genes: SCO0548 or SCO2390 or SCO1266

21. 3-oxoacyl-[acyl-carrier-protein] reductase (n-C14:0) (3OAR140), EC 1.1.1.100, 2.3.1.-, 2.3.1.85
   NADPH + H+ + 3-Oxotetradecanoyl-[acyl-carrier protein] ⇌ NADP+ + (R)-3-Hydroxytetradecanoyl-[acyl-carrier protein]  (cytoplasm)
   Genes: SCO1815 or SCO1345 or SCO1346 or SCO4501 or SCO1831 or SCO4681 or SCO0330

22. 3-hydroxyacyl-[acyl-carrier-protein] dehydratase (n-C14:0) (3HAD140), EC 2.3.1.-, 2.3.1.85, 2.3.1.86
   (R)-3-Hydroxytetradecanoyl-[acyl-carrier protein] → H2O + trans-Tetradec-2-enoyl-[acyl-carrier protein]  (cytoplasm)

23. enoyl-[acyl-carrier-protein] reductase (NADH) (n-C14:0) (EAR140x), EC 2.3.1.-
   H+ + NADH + trans-Tetradec-2-enoyl-[acyl-carrier protein] → NAD+ + Tetradecanoyl-[acp]  (cytoplasm)
   Genes: SCO1814

24. 3-oxoacyl-[acyl-carrier-protein] synthase (n-C16:0) (3OAS160), EC 2.3.1.86
   H+ + Malonyl-[acyl-carrier protein] + Tetradecanoyl-[acp] → CO2 + 3-Oxohexadecanoyl-[acyl-carrier protein] + acyl carrier protein  (cytoplasm)
   Genes: SCO0548 or SCO2390 or SCO1266

25. 3-oxoacyl-[acyl-carrier-protein] reductase (n-C16:0) (3OAR160), EC 1.1.1.100, 2.3.1.-, 2.3.1.85
   NADPH + H+ + 3-Oxohexadecanoyl-[acyl-carrier protein] ⇌ NADP+ + R-3-hydroxypalmitoyl-[acyl-carrier protein]  (cytoplasm)
   Genes: SCO1815 or SCO1345 or SCO1346 or SCO4501 or SCO1831 or SCO4681 or SCO0330

26. 3-hydroxyacyl-[acyl-carrier-protein] dehydratase (n-C16:0) (3HAD160), EC 2.3.1.-, 2.3.1.85, 2.3.1.86
   R-3-hydroxypalmitoyl-[acyl-carrier protein] → H2O + trans-Hexadec-2-enoyl-[acyl-carrier protein]  (cytoplasm)

27. enoyl-[acyl-carrier-protein] reductase (NADH) (n-C16:0) (EAR160x), EC 1.3.1.9
   H+ + NADH + trans-Hexadec-2-enoyl-[acyl-carrier protein] → NAD+ + Hexadecanoyl-[acp]  (cytoplasm)
   Genes: SCO1814

28. 3-oxoacyl-[acyl-carrier-protein] synthase (n-C18:0) (3OAS180), EC 2.3.1.41
   H+ + Malonyl-[acyl-carrier protein] + Hexadecanoyl-[acp] → CO2 + 3-Oxooctadecanoyl-[acyl-carrier protein] + acyl carrier protein  (cytoplasm)
   Genes: SCO0548 or SCO2390 or SCO1266

29. 3-oxoacyl-[acyl-carrier-protein] reductase (n-C18:0) (3OAR180), EC 1.1.1.100
   NADPH + H+ + 3-Oxooctadecanoyl-[acyl-carrier protein] ⇌ NADP+ + (R)-3-Hydroxyoctadecanoyl-[acyl-carrier protein]  (cytoplasm)
   Genes: SCO1815 or SCO1345 or SCO1346 or SCO4501 or SCO1831 or SCO4681 or SCO0330

30. 3-hydroxyacyl-[acyl-carrier-protein] dehydratase (n-C18:0) (3HAD180), EC 2.3.1.-, 4.2.1.-, 4.2.1.61
   (R)-3-Hydroxyoctadecanoyl-[acyl-carrier protein] → H2O + trans-octadec-2-enoyl-[acyl-carrier protein]  (cytoplasm)

31. enoyl-[acyl-carrier-protein] reductase (NADH) (n-C18:0) (EAR180x), EC 1.3.1.9
   H+ + NADH + trans-octadec-2-enoyl-[acyl-carrier protein] → NAD+ + Octadecanoyl-ACP (n-C18:0ACP)  (cytoplasm)
   Genes: SCO1814

32. enoyl-[acyl-carrier-protein] reductase (NADPH) (n-C18:0) (EAR180y), EC 1.3.1.10
   NADPH + H+ + trans-octadec-2-enoyl-[acyl-carrier protein] → NADP+ + Octadecanoyl-ACP (n-C18:0ACP)  (cytoplasm)
   Genes: SCO1814

33. enoyl-[acyl-carrier-protein] reductase (NADPH) (n-C16:0) (EAR160y), EC 1.3.1.10
   NADPH + H+ + trans-Hexadec-2-enoyl-[acyl-carrier protein] → NADP+ + Hexadecanoyl-[acp]  (cytoplasm)
   Genes: SCO1814

34. enoyl-[acyl-carrier-protein] reductase (NADPH) (n-C14:0) (EAR140y), EC 2.3.1.86
   NADPH + H+ + trans-Tetradec-2-enoyl-[acyl-carrier protein] → NADP+ + Tetradecanoyl-[acp]  (cytoplasm)
   Genes: SCO1814

35. enoyl-[acyl-carrier-protein] reductase (NADPH) (n-C12:0) (EAR120y), EC 2.3.1.86
   NADPH + H+ + trans-Dodec-2-enoyl-[acyl-carrier protein] → NADP+ + Dodecanoyl-[acyl-carrier protein]  (cytoplasm)
   Genes: SCO1814

36. enoyl-[acyl-carrier-protein] reductase (NADPH) (n-C10:0) (EAR100y), EC 2.3.1.86
   NADPH + H+ + trans-Dec-2-enoyl-[acyl-carrier protein] → NADP+ + Decanoyl-[acp]  (cytoplasm)
   Genes: SCO1814

37. trans-2-decenoyl-ACP isomerase (T2DECAI)
   trans-Dec-2-enoyl-[acyl-carrier protein] ⇌ cis-dec-3-enoyl-[acyl-carrier protein] (n-C10:1)  (cytoplasm)

38. 3-oxoacyl-[acyl-carrier-protein] synthase (n-C12:1) (3OAS121), EC 2.3.1.41
   H+ + Malonyl-[acyl-carrier protein] + cis-dec-3-enoyl-[acyl-carrier protein] (n-C10:1) → CO2 + 3-oxo-cis-dodec-5-enoyl-[acyl-carrier protein] + acyl carrier protein  (cytoplasm)
   Genes: SCO0548 or SCO2390 or SCO1266

39. 3-oxoacyl-[acyl-carrier-protein] reductase (n-C12:1) (3OAR121), EC 1.1.1.100
   NADPH + H+ + 3-oxo-cis-dodec-5-enoyl-[acyl-carrier protein] ⇌ NADP+ + (R)-3-hydroxy-cis-dodec-5-enoyl-[acyl-carrier protein]  (cytoplasm)
   Genes: SCO1815 or SCO1345 or SCO1346 or SCO4501 or SCO1831 or SCO4681 or SCO0330

40. 3-hydroxyacyl-[acyl-carrier-protein] dehydratase (n-C12:1) (3HAD121), EC 4.2.1.61
   (R)-3-hydroxy-cis-dodec-5-enoyl-[acyl-carrier protein] → H2O + trans-3-cis-5-dodecenoyl-[acyl-carrier protein]  (cytoplasm)

41. enoyl-[acyl-carrier-protein] reductase (NADH) (n-C12:1) (EAR121x), EC 1.3.1.9
   H+ + NADH + trans-3-cis-5-dodecenoyl-[acyl-carrier protein] → NAD+ + cis-dodec-5-enoyl-[acyl-carrier protein] (n-C12:1)  (cytoplasm)
   Genes: SCO1814

42. 3-oxoacyl-[acyl-carrier-protein] synthase (n-C14:1) (3OAS141), EC 2.3.1.41
   H+ + Malonyl-[acyl-carrier protein] + cis-dodec-5-enoyl-[acyl-carrier protein] (n-C12:1) → CO2 + 3-oxo-cis-myristol-7-eoyl-[acyl-carrier protein] + acyl carrier protein  (cytoplasm)
   Genes: SCO0548 or SCO2390 or SCO1266

43. 3-oxoacyl-[acyl-carrier-protein] reductase (n-C14:1) (3OAR141), EC 1.1.1.100
   NADPH + H+ + 3-oxo-cis-myristol-7-eoyl-[acyl-carrier protein] ⇌ NADP+ + (R)-3-hydroxy-cis-myristol-7-eoyl-[acyl-carrier protein]  (cytoplasm)
   Genes: SCO1815 or SCO1345 or SCO1346 or SCO4501 or SCO1831 or SCO4681 or SCO0330

44. 3-hydroxyacyl-[acyl-carrier-protein] dehydratase (n-C14:1) (3HAD141), EC 4.2.1.61
   (R)-3-hydroxy-cis-myristol-7-eoyl-[acyl-carrier protein] → H2O + trans-3-cis-7-myristoleoyl-[acyl-carrier protein]  (cytoplasm)

45. enoyl-[acyl-carrier-protein] reductase (NADH) (n-C14:1) (EAR141x), EC 1.3.1.9
   H+ + NADH + trans-3-cis-7-myristoleoyl-[acyl-carrier protein] → NAD+ + cis-tetradec-7-enoyl-[acyl-carrier protein] (n-C14:1)  (cytoplasm)
   Genes: SCO1814

46. 3-oxoacyl-[acyl-carrier-protein] synthase (n-C16:1) (3OAS161), EC 2.3.1.41
   H+ + Malonyl-[acyl-carrier protein] + cis-tetradec-7-enoyl-[acyl-carrier protein] (n-C14:1) → CO2 + 3-oxo-cis-palm-9-eoyl-[acyl-carrier protein] + acyl carrier protein  (cytoplasm)
   Genes: SCO0548 or SCO2390 or SCO1266

47. 3-oxoacyl-[acyl-carrier-protein] reductase (n-C16:1) (3OAR161), EC 1.1.1.100
   NADPH + H+ + 3-oxo-cis-palm-9-eoyl-[acyl-carrier protein] ⇌ NADP+ + (R)-3-hydroxy-cis-palm-9-eoyl-[acyl-carrier protein]  (cytoplasm)
   Genes: SCO1815 or SCO1345 or SCO1346 or SCO4501 or SCO1831 or SCO4681 or SCO0330

48. 3-hydroxyacyl-[acyl-carrier-protein] dehydratase (n-C16:1) (3HAD161), EC 4.2.1.61
   (R)-3-hydroxy-cis-palm-9-eoyl-[acyl-carrier protein] → H2O + trans-3-cis-9-palmitoleoyl-[acyl-carrier protein]  (cytoplasm)

49. enoyl-[acyl-carrier-protein] reductase (NADH) (n-C16:1) (EAR161x), EC 1.3.1.9
   H+ + NADH + trans-3-cis-9-palmitoleoyl-[acyl-carrier protein] → NAD+ + cis-hexadec-9-enoyl-[acyl-carrier protein] (n-C16:1)  (cytoplasm)
   Genes: SCO1814

50. 3-oxoacyl-[acyl-carrier-protein] synthase (n-C18:1) (3OAS181), EC 2.3.1.179
   H+ + Malonyl-[acyl-carrier protein] + cis-hexadec-9-enoyl-[acyl-carrier protein] (n-C16:1) → CO2 + 3-oxo-cis-vacc-11-enoyl-[acyl-carrier protein] + acyl carrier protein  (cytoplasm)
   Genes: SCO0548 or SCO2390 or SCO1266

51. 3-oxoacyl-[acyl-carrier-protein] reductase (n-C18:1) (3OAR181), EC 1.1.1.100
   NADPH + H+ + 3-oxo-cis-vacc-11-enoyl-[acyl-carrier protein] ⇌ NADP+ + (R)-3-hydroxy-cis-vacc-11-enoyl-[acyl-carrier protein]  (cytoplasm)
   Genes: SCO1815 or SCO1345 or SCO1346 or SCO4501 or SCO1831 or SCO4681 or SCO0330

52. 3-hydroxyacyl-[acyl-carrier-protein] dehydratase (n-C18:1) (3HAD181), EC 4.2.1.61
   (R)-3-hydroxy-cis-vacc-11-enoyl-[acyl-carrier protein] → H2O + trans-3-cis-11-vacceoyl-[acyl-carrier protein]  (cytoplasm)

53. enoyl-[acyl-carrier-protein] reductase (NADH) (n-C18:1) (EAR181x), EC 1.3.1.9
   H+ + NADH + trans-3-cis-11-vacceoyl-[acyl-carrier protein] → NAD+ + cis-octadec-11-enoyl-[acyl-carrier protein] (n-C18:1)  (cytoplasm)
   Genes: SCO1814

54. enoyl-[acyl-carrier-protein] reductase (NADPH) (n-C18:1) (EAR181y), EC 1.3.1.10
   NADPH + H+ + trans-3-cis-11-vacceoyl-[acyl-carrier protein] → NADP+ + cis-octadec-11-enoyl-[acyl-carrier protein] (n-C18:1)  (cytoplasm)
   Genes: SCO1814

55. enoyl-[acyl-carrier-protein] reductase (NADPH) (n-C16:1) (EAR161y), EC 1.3.1.10
   NADPH + H+ + trans-3-cis-9-palmitoleoyl-[acyl-carrier protein] → NADP+ + cis-hexadec-9-enoyl-[acyl-carrier protein] (n-C16:1)  (cytoplasm)
   Genes: SCO1814

56. enoyl-[acyl-carrier-protein] reductase (NADPH) (n-C14:1) (EAR141y), EC 1.3.1.10
   NADPH + H+ + trans-3-cis-7-myristoleoyl-[acyl-carrier protein] → NADP+ + cis-tetradec-7-enoyl-[acyl-carrier protein] (n-C14:1)  (cytoplasm)
   Genes: SCO1814

57. enoyl-[acyl-carrier-protein] reductase (NADPH) (n-C12:1) (EAR121y), EC 1.3.1.10
   NADPH + H+ + trans-3-cis-5-dodecenoyl-[acyl-carrier protein] → NADP+ + cis-dodec-5-enoyl-[acyl-carrier protein] (n-C12:1)  (cytoplasm)
   Genes: SCO1814

58. enoyl-[acyl-carrier-protein] reductase (NADPH) (n-C8:0) (EAR80y), EC 2.3.1.86
   NADPH + H+ + trans-Oct-2-enoyl-[acyl-carrier protein] → NADP+ + Octanoyl-ACP (n-C8:0ACP)  (cytoplasm)
   Genes: SCO1814

59. enoyl-[acyl-carrier-protein] reductase (NADPH) (n-C6:0) (EAR60y), EC 2.3.1.86
   NADPH + H+ + trans-Hex-2-enoyl-[acyl-carrier protein] → NADP+ + Hexanoyl-ACP (n-C6:0ACP)  (cytoplasm)
   Genes: SCO1814

60. enoyl-[acyl-carrier-protein] reductase (NADPH) (n-C4:0) (EAR40y), EC 2.3.1.86
   NADPH + H+ + But-2-enoyl-[acyl-carrier protein] → NADP+ + Butyryl-ACP (n-C4:0ACP)  (cytoplasm)
   Genes: SCO1814

61. Ethanolamine ammonia-lyase (ETHAAL), EC 4.3.1.7
   Ethanolamine → Ammonium + Acetaldehyde  (cytoplasm)

62. fatty-acid-CoA thioesterase (decanoate) (FACOAE100), EC 3.1.2.2
   H2O + Decanoyl-CoA (n-C10:0CoA) → CoA + H+ + Decanoate (n-C10:0)  (cytoplasm)
   Genes: SCO1153 or SCO2773

63. fatty-acid-CoA thioesterase (dodecanoate) (FACOAE120), EC 3.1.2.2
   H2O + Dodecanoyl-CoA (n-C12:0CoA) → CoA + H+ + Dodecanoate (n-C12:0)  (cytoplasm)
   Genes: SCO1153 or SCO2773

64. fatty-acid-CoA thioesterase (tetradecanoate) (FACOAE140), EC 3.1.2.2
   H2O + Tetradecanoyl-CoA (n-C14:0CoA) → CoA + H+ + tetradecanoate (n-C14:0)  (cytoplasm)
   Genes: SCO1153 or SCO2773

65. fatty-acid-CoA thioesterase (tetradecenoate) (FACOAE141)
   H2O + Tetradecenoyl-CoA (n-C14:1CoA) → CoA + H+ + tetradecenoate (n-C14:1)  (cytoplasm)
   Genes: SCO1153 or SCO2773

66. fatty-acid-CoA thioesterase (hexadecanoate) (FACOAE160), EC 3.1.2.2, 3.1.2.22
   H2O + Palmitoyl-CoA (n-C16:0CoA) → CoA + H+ + Hexadecanoate (n-C16:0)  (cytoplasm)
   Genes: SCO1153 or SCO2773

67. fatty-acid-CoA thioesterase (hexadecenoate) (FACOAE161)
   H2O + Hexadecenoyl-CoA (n-C16:1CoA) → CoA + H+ + Hexadecenoate (n-C16:1)  (cytoplasm)
   Genes: SCO1153 or SCO2773

68. fatty-acid-CoA thioesterase (octadecanoate) (FACOAE180), EC 3.1.2.2
   H2O + Stearoyl-CoA (n-C18:0CoA) → CoA + H+ + octadecanoate (n-C18:0)  (cytoplasm)
   Genes: SCO1153 or SCO2773

69. fatty-acid-CoA thioesterase (octadecenoate) (FACOAE181)
   H2O + Octadecenoyl-CoA (n-C18:1CoA) → CoA + H+ + octadecenoate (n-C18:1)  (cytoplasm)
   Genes: SCO1153 or SCO2773

70. fatty-acid-CoA thioesterase (hexanoate) (FACOAE60)
   H2O + Hexanoyl-CoA (n-C6:0CoA) → CoA + H+ + Hexanoate (n-C6:0)  (cytoplasm)
   Genes: SCO1153 or SCO2773

71. fatty-acid-CoA thioesterase (octanoate) (FACOAE80)
   H2O + Octanoyl-CoA (n-C8:0CoA) → CoA + H+ + octanoate (n-C8:0)  (cytoplasm)
   Genes: SCO1153 or SCO2773

72. glucosamine-1-phosphate N-acetyltransferase (G1PACT), EC 2.3.1.157, 2.3.1.4
   Acetyl-CoA + D-Glucosamine 1-phosphate → CoA + H+ + N-Acetyl-D-glucosamine 1-phosphate  (cytoplasm)
   Genes: SCO3122

73. UDP-N-acetylglucosamine diphosphorylase (UAGDP), EC 2.7.7.23
   H+ + N-Acetyl-D-glucosamine 1-phosphate + UTP → Diphosphate + UDP-N-acetyl-D-glucosamine  (cytoplasm)
   Genes: SCO3122

74. UDP-N-acetylglucosamine 2-epimerase (UAG2E), EC 5.1.3.14
   UDP-N-acetyl-D-glucosamine ⇌ UDP-N-acetyl-D-mannosamine  (cytoplasm)

75. UDP-N-acetyl-D-mannosamine oxidoreductase (UACMAMO), EC 1.1.1.336
   H2O + 2 NAD+ + UDP-N-acetyl-D-mannosamine → 3 H+ + 2 NADH + UDP-N-acetyl-D-mannosaminouronate  (cytoplasm)
   Genes: SCO4773 or SCO5050

76. UDP-N-acetylglucosamine 1-carboxyvinyltransferase (UAGCVT), EC 2.5.1.7
   Phosphoenolpyruvate + UDP-N-acetyl-D-glucosamine → Phosphate + UDP-N-acetyl-3-O-(1-carboxyvinyl)-D-glucosamine  (cytoplasm)
   Genes: SCO2949 or SCO5998

77. UDP-N-acetylenolpyruvoylglucosamine reductase (UAPGR), EC 1.3.1.98
   NADPH + H+ + UDP-N-acetyl-3-O-(1-carboxyvinyl)-D-glucosamine → NADP+ + UDP-N-acetylmuramate  (cytoplasm)
   Genes: SCO4643

78. UDP-N-acetylmuramoyl-L-alanine synthetase (UAMAS), EC 6.3.2.8
   L-Alanine + ATP + UDP-N-acetylmuramate → H+ + ADP + Phosphate + UDP-N-acetylmuramoyl-L-alanine  (cytoplasm)
   Genes: SCO6060

79. UDP-N-acetylmuramoyl-L-alanyl-D-glutamate synthetase (UAMAGS), EC 6.3.2.9
   ATP + D-Glutamate + UDP-N-acetylmuramoyl-L-alanine → H+ + ADP + Phosphate + UDP-N-acetylmuramoyl-L-alanyl-D-glutamate  (cytoplasm)
   Genes: SCO2086

80. UDP-N-acetylmuramoyl-L-alanyl-D-glutamyl-meso-2,6-diaminopimelate synthetase (UAAGDS), EC 6.3.2.13
   ATP + meso-2,6-Diaminoheptanedioate + UDP-N-acetylmuramoyl-L-alanyl-D-glutamate → H+ + ADP + Phosphate + UDP-N-acetylmuramoyl-L-alanyl-D-gamma-glutamyl-meso-2,6-diaminopimelate  (cytoplasm)
   Genes: SCO2089

81. UDP-N-acetylmuramoyl-L-alanyl-D-glutamyl-meso-2,6-diaminopimeloyl-D-alanyl-D-alanine synthetase (UGMDDS), EC 6.3.2.10
   ATP + D-Alanyl-D-alanine + UDP-N-acetylmuramoyl-L-alanyl-D-gamma-glutamyl-meso-2,6-diaminopimelate → H+ + ADP + Phosphate + UDP-N-acetylmuramoyl-L-alanyl-D-glutamyl-meso-2,6-diaminopimeloyl-D-alanyl-D-alanine  (cytoplasm)
   Genes: SCO2088

82. phospho-N-acetylmuramoyl-pentapeptide-transferase (meso-2,6-diaminopimelate) (PAPPT3), EC 2.7.8.13
   Undecaprenyl phosphate + UDP-N-acetylmuramoyl-L-alanyl-D-glutamyl-meso-2,6-diaminopimeloyl-D-alanyl-D-alanine → Undecaprenyl-diphospho-N-acetylmuramoyl-L-alanyl-D-glutamyl-meso-2,6-diaminopimeloyl-D-alanyl-D-alanine + UMP  (cytoplasm)
   Genes: SCO2087

83. UDP-N-acetylglucosamine-N-acetylmuramyl-(pentapeptide)pyrophosphoryl-undecaprenol N-acetylglucosamine transferase (UAGPT3), EC 2.4.1.227
   Undecaprenyl-diphospho-N-acetylmuramoyl-L-alanyl-D-glutamyl-meso-2,6-diaminopimeloyl-D-alanyl-D-alanine + UDP-N-acetyl-D-glucosamine → H+ + UDP + Undecaprenyl-diphospho-N-acetylmuramoyl-(N-acetylglucosamine)-L-ala-D-glu-meso-2,6-diaminopimeloyl-D-ala-D-ala  (cytoplasm)
   Genes: SCO2084

84. UTP-glucose-1-phosphate uridylyltransferase (irreversible) (GALUi), EC 2.7.7.64, 2.7.7.9
   H+ + D-Glucose 1-phosphate + UTP → Diphosphate + UDPglucose  (cytoplasm)
   Genes: SCO3182

85. UDPglucose 6-dehydrogenase (UDPGD), EC 1.1.1.22
   H2O + 2 NAD+ + UDPglucose → 3 H+ + 2 NADH + UDP-D-glucuronate  (cytoplasm)
   Genes: SCO3052

86. GDP-mannose phyrophosphatase (GDPMNP), EC 3.6.1.-, 3.6.1.21
   H2O + GDP-D-mannose → 2 H+ + D-Mannose 1-phosphate + GMP  (cytoplasm)
   Genes: SCO0280

87. glutamine-fructose-6-phosphate transaminase (GF6PTA), EC 2.6.1.16
   L-Glutamine + D-Fructose 6-phosphate → L-Glutamate + D-Glucosamine 6-phosphate  (cytoplasm)
   Genes: SCO2789 or SCO4740

88. phosphoglucosamine mutase (PGAMT), EC 5.4.2.10
   D-Glucosamine 1-phosphate ⇌ D-Glucosamine 6-phosphate  (cytoplasm)
   Genes: SCO4736

89. glutamate racemase (GLUR), EC 5.1.1.3
   D-Glutamate ⇌ L-Glutamate  (cytoplasm)
   Genes: SCO1018

90. myo-inositol 1-phosphatase (MI1PP), EC 3.1.3.25
   H2O + 1D-myo-Inositol 1-phosphate → myo-Inositol + Phosphate  (cytoplasm)
   Genes: SCO5860

91. dTDPglucose 4,6-dehydratase (TDPGDH), EC 4.2.1.46
   dTDPglucose → H2O + dTDP-4-dehydro-6-deoxy-D-glucose  (cytoplasm)
   Genes: SCO0749 or SCO6179

92. dTDP-4-dehydrorhamnose 3,5-epimerase (TDPDRE), EC 5.1.3.13
   dTDP-4-dehydro-6-deoxy-D-glucose → dTDP-4-dehydro-6-deoxy-L-mannose  (cytoplasm)
   Genes: SCO0400

93. dTDP-4-dehydrorhamnose reductase (TDPDRR), EC 1.1.1.133
   NADPH + H+ + dTDP-4-dehydro-6-deoxy-L-mannose → NADP+ + dTDP-L-rhamnose  (cytoplasm)
   Genes: SCO7194

94. undecaprenyl-diphosphatase (UDCPDP)
   H2O + Undecaprenyl diphosphate → H+ + Phosphate + Undecaprenyl phosphate  (cytoplasm)
   Genes: SCO1326 or SCO7047

Genes: SCO1815, SCO1345, SCO1346, SCO4501, SCO1831, SCO4681, SCO0330, SCO0548, SCO2390, SCO1266, SCO1814, SCO1153, SCO2773, SCO3122, SCO3182, SCO0280, SCO2789, SCO4740, SCO1018, SCO5860, SCO2087, SCO4736, SCO0400, SCO7194, SCO0749, SCO6179, SCO2089, SCO4773, SCO5050, SCO2949, SCO5998, SCO2084, SCO2086, SCO6060, SCO4643, SCO1326, SCO7047, SCO3052, SCO2088